S-adenosyl-L-methionine salvage I in an organism or community that the file does not name
Subsystem of NM10 (wtscott31/megasphaera-mjr8396c-gem), a genome-scale metabolic model of an organism or community that the file does not name. It holds 4 reactions and 2 genes.

1. 5-Methyltetrahydropteroyltri-L-glutamate:L-homocysteine S-methyltransferase, EC 2.1.1.14
   Homocysteine + 5-Methyltetrahydropteroyltri-L-glutamate => L-Methionine + Tetrahydropteroyltri-L-glutamate  (cytosol)
   KEGG R04405; MetaNetX MNXR101555

2. ATP:L-methionine S-adenosyltransferase, EC 2.5.1.6
   H2O + ATP + L-Methionine => H+ + Phosphate + PPi + S-Adenosyl-L-methionine  (cytosol)
   Genes: APHY01000070_1_12
   KEGG R00177; MetaNetX MNXR101407

3. 5-methyltetrahydropteroyltri-L-glutamate:L-selenohomocysteine Se-methyltransferase, EC 2.1.1.13
   5-Methyltetrahydropteroyltri-L-glutamate + Selenohomocysteine <=> Tetrahydropteroyltri-L-glutamate + Selenomethionine  (cytosol)
   Genes: APHY01000043_1_15

4. ATP:L-selenomethione S-adenosyltransferase, EC 2.5.1.6
   H2O + ATP + Selenomethionine => H+ + Phosphate + PPi + Se-Adenosylselenomethionine  (cytosol)
   Genes: APHY01000070_1_12
   KEGG R04771; MetaNetX MNXR104321